Pathway: Glycolysis / Gluconeogenesis - Streptococcus mutans UA159-FR
KEGG pathway smua00010
Organism: Streptococcus mutans UA159-FR (Prokaryotes > Bacteria > Bacilli > Streptococcus)
Derived from the reference map by orthology, which does not show that the pathway is active here.
Class: Metabolism > Carbohydrate metabolism

Glycolysis (Embden-Meyerhof pathway), glucose => pyruvate (module M00001, complete in this genome)
Step 1: alpha-D-Glucose => alpha-D-Glucose 6-phosphate. ATP + alpha-D-Glucose <=> ADP + alpha-D-Glucose 6-phosphate (R01786, EC 2.7.1.2). Catalysed by glucokinase: glk (SMUFR_0469).
Step 2: alpha-D-Glucose 6-phosphate <=> D-Fructose 6-phosphate (R13199, EC 5.3.1.9). Catalysed by glucose-6-phosphate isomerase: pgi (SMUFR_0259).
Step 3: D-Fructose 6-phosphate => D-Fructose 1,6-bisphosphate. ATP + D-Fructose 6-phosphate <=> ADP + D-Fructose 1,6-bisphosphate (R00756, EC 2.7.1.11). Catalysed by 6-phosphofructokinase 1: SMUFR_1043.
Step 4: D-Fructose 1,6-bisphosphate <=> Glycerone phosphate + D-Glyceraldehyde 3-phosphate (R01068, EC 4.1.2.13). Catalysed by fructose-bisphosphate aldolase, class II: fbaA (SMUFR_0080).
Step 5: Glycerone phosphate <=> D-Glyceraldehyde 3-phosphate. D-Glyceraldehyde 3-phosphate <=> Glycerone phosphate (R01015, EC 5.3.1.1). Catalysed by triosephosphate isomerase (TIM): tpiA (SMUFR_0623).
Step 6: D-Glyceraldehyde 3-phosphate <=> 3-Phospho-D-glyceroyl phosphate. D-Glyceraldehyde 3-phosphate + Orthophosphate + NAD+ <=> 3-Phospho-D-glyceroyl phosphate + NADH + H+ (R01061, EC 1.2.1.12). Catalysed by glyceraldehyde 3-phosphate dehydrogenase (phosphorylating): gapA (SMUFR_0306).
Step 7: 3-Phospho-D-glyceroyl phosphate <=> 3-Phospho-D-glycerate. ATP + 3-Phospho-D-glycerate <=> ADP + 3-Phospho-D-glyceroyl phosphate (R01512, EC 2.7.2.3). Catalysed by phosphoglycerate kinase: pgk (SMUFR_0307).
Step 8: 3-Phospho-D-glycerate <=> 2-Phospho-D-glycerate. 2-Phospho-D-glycerate <=> 3-Phospho-D-glycerate (R01518, EC 5.4.2.11). Catalysed by 2,3-bisphosphoglycerate-dependent phosphoglycerate mutase: gpmA (SMUFR_0517).
Step 9: 2-Phospho-D-glycerate <=> Phosphoenolpyruvate. 2-Phospho-D-glycerate <=> Phosphoenolpyruvate + H2O (R00658, EC 4.2.1.11). Catalysed by enolase 1/2/3: SMUFR_1092.
Step 10: Phosphoenolpyruvate => Pyruvate. ATP + Pyruvate <=> ADP + Phosphoenolpyruvate (R00200, EC 2.7.1.40). Catalysed by pyruvate kinase: SMUFR_1042.

Pyruvate oxidation, pyruvate => acetyl-CoA (module M00307, complete in this genome)
Step 1: Pyruvate + Thiamin diphosphate => 2-(alpha-Hydroxyethyl)thiamine diphosphate. Pyruvate + Thiamin diphosphate <=> 2-(alpha-Hydroxyethyl)thiamine diphosphate + CO2 (R00014, EC 1.2.4.1). Catalysed by pyruvate dehydrogenase E1 component subunit alpha: pdhA (SMUFR_0104); pyruvate dehydrogenase E1 component subunit beta: pdhB (SMUFR_0105).
Step 2: 2-(alpha-Hydroxyethyl)thiamine diphosphate + Enzyme N6-(lipoyl)lysine <=> [Dihydrolipoyllysine-residue acetyltransferase] S-acetyldihydrolipoyllysine + Thiamin diphosphate (R03270, EC 1.2.4.1). Catalysed by pyruvate dehydrogenase E1 component subunit alpha: pdhA; pyruvate dehydrogenase E1 component subunit beta: pdhB.
Step 3: [Dihydrolipoyllysine-residue acetyltransferase] S-acetyldihydrolipoyllysine <=> Acetyl-CoA + Enzyme N6-(dihydrolipoyl)lysine. Acetyl-CoA + Enzyme N6-(dihydrolipoyl)lysine <=> CoA + [Dihydrolipoyllysine-residue acetyltransferase] S-acetyldihydrolipoyllysine (R02569, EC 2.3.1.12). Catalysed by pyruvate dehydrogenase E2 component (dihydrolipoyllysine-residue acetyltransferase): dlaT (SMUFR_0106), SMUFR_1234.
- Alternative to steps 1-3: Pyruvate => Acetyl-CoA. Pyruvate + CoA + NAD+ <=> Acetyl-CoA + CO2 + NADH + H+ (R00209, EC 1.2.1.104). Catalysed by pyruvate dehydrogenase E1 component subunit alpha: pdhA; pyruvate dehydrogenase E1 component subunit beta: pdhB; dihydrolipoyl dehydrogenase: pdhD (SMUFR_0107), SMUFR_1237; pyruvate dehydrogenase E2 component (dihydrolipoyllysine-residue acetyltransferase): dlaT, SMUFR_1234.
Step 4: Enzyme N6-(dihydrolipoyl)lysine <=> Enzyme N6-(lipoyl)lysine. Enzyme N6-(dihydrolipoyl)lysine + NAD+ <=> Enzyme N6-(lipoyl)lysine + NADH + H+ (R07618, EC 1.8.1.4). Catalysed by dihydrolipoyl dehydrogenase: pdhD, SMUFR_1237.

Further reactions
- Oxaloacetate => Phosphoenolpyruvate. ATP + Oxaloacetate <=> ADP + Phosphoenolpyruvate + CO2 (R00341, EC 4.1.1.49). Catalysed by phosphoenolpyruvate carboxykinase (ATP): SMUFR_1205.
- beta-D-Glucose => beta-D-Glucose 6-phosphate. ATP + beta-D-Glucose <=> ADP + beta-D-Glucose 6-phosphate (R01600, EC 2.7.1.2). Catalysed by glucokinase: glk.
- alpha-D-Glucose 6-phosphate <=> beta-D-Glucose 6-phosphate (R02739, EC 5.3.1.9). Catalysed by glucose-6-phosphate isomerase: pgi.
- alpha-D-Glucose 6-phosphate <=> beta-D-Fructose 6-phosphate (R02740, EC 5.3.1.9). Catalysed by glucose-6-phosphate isomerase: pgi.
- D-Glyceraldehyde 3-phosphate => 3-Phospho-D-glycerate. D-Glyceraldehyde 3-phosphate + NADP+ + H2O <=> 3-Phospho-D-glycerate + NADPH + H+ (R01058, EC 1.2.1.9). Catalysed by glyceraldehyde-3-phosphate dehydrogenase (NADP+): gapN (SMUFR_0590).
- (S)-Lactate <=> Pyruvate. (S)-Lactate + NAD+ <=> Pyruvate + NADH + H+ (R00703, EC 1.1.1.27). Catalysed by L-lactate dehydrogenase: ldh (SMUFR_0973).
- Ethanol <=> Acetaldehyde. Ethanol + NAD+ <=> Acetaldehyde + NADH + H+ (R00754, EC 1.1.1.1). Catalysed by S-(hydroxymethyl)glutathione dehydrogenase / alcohol dehydrogenase: frmA (SMUFR_0098); acetaldehyde dehydrogenase / alcohol dehydrogenase: adhE (SMUFR_0122).
- D-Glucose 1-phosphate <=> alpha-D-Glucose 6-phosphate (R00959, EC 5.4.2.2). Catalysed by phosphoglucomutase: pgm (SMUFR_0940).
- Salicin 6-phosphate => beta-D-Glucose 6-phosphate. Salicin 6-phosphate + H2O <=> Salicyl alcohol + beta-D-Glucose 6-phosphate (R05134, EC 3.2.1.86). Catalysed by 6-phospho-beta-glucosidase: bglA (SMUFR_0857), bglA (SMUFR_0962), SMUFR_1390.
- Arbutin 6-phosphate => beta-D-Glucose 6-phosphate. Arbutin 6-phosphate + H2O <=> Hydroquinone + beta-D-Glucose 6-phosphate (R05133, EC 3.2.1.86). Catalysed by 6-phospho-beta-glucosidase: bglA, SMUFR_1390.

Modules complete in this genome
- Glycolysis, core module involving three-carbon compounds (M00002)
- Glycolysis (Embden-Meyerhof pathway), glucose => pyruvate (M00001)
- Pyruvate oxidation, pyruvate => acetyl-CoA (M00307)
